One subsystem of Result_Synechocystis_iJN678 (ankueken/SCC), a genome-scale metabolic model of Synechocystis sp. PCC 6803: 10 reactions and 2 genes.

- H+ + UDPglucose + Sulfite => H2O + UDP-6-sulfoquinovose in the cytosol. UDP-6-sulfo-6-deoxyglucose sulfohydrolase (EC 3.13.1.1), encoded by slr1020.
- H2O + 1,2-Diacyl-sn-glycerol (dihexadecanoyl, n-C16_0) + UDP-6-sulfoquinovose => H+ + UDP + Sulfoquinovosyldiacylglycerol (n-C16_0) in the cytosol. sulfoquinovosyltransferase  (n-C16 0) (EC 2.4.1.-), encoded by slr0384.
- H2O + 1,2-Diacyl-sn-glycerol (dihexadec-9-enoyl, n-C16_1) + UDP-6-sulfoquinovose => H+ + UDP + Sulfoquinovosyldiacylglycerol (n-C16_1) in the cytosol. sulfoquinovosyltransferase  (n-C16 1) (EC 2.4.1.-), encoded by slr0384.
- H2O + 1,2-Diacyl-sn-glycerol (dioctadec-6-9-12-trienoyl, n-C18_3) + UDP-6-sulfoquinovose => H+ + UDP + Sulfoquinovosyldiacylglycerol (n-C18_3) in the cytosol. sulfoquinovosyltransferase  (n-C18 3) (EC 2.4.1.-), encoded by slr0384.
- H2O + 1,2-Diacyl-sn-glycerol (dioctadecanoyl, n-C18_0) + UDP-6-sulfoquinovose => H+ + UDP + Sulfoquinovosyldiacylglycerol (n-C18_0) in the cytosol. sulfoquinovosyltransferase  (n-C18 0) (EC 2.4.1.-), encoded by slr0384.
- H2O + 1,2-Diacyl-sn-glycerol (dioctadec-11-enoyl, n-C18_1) + UDP-6-sulfoquinovose => H+ + UDP + Sulfoquinovosyldiacylglycerol (n-C18_1) in the cytosol. sulfoquinovosyltransferase  (n-C18 1) (EC 2.4.1.-), encoded by slr0384.
- H2O + 1,2-Diacyl-sn-glycerol (dioctadec-9-enoyl, n-C18_1) + UDP-6-sulfoquinovose => H+ + UDP + Sulfoquinovosyldiacylglycerol (n-C18_1) in the cytosol. sulfoquinovosyltransferase  (n-C18 1) (EC 2.4.1.-), encoded by slr0384.
- H2O + 1,2-Diacyl-sn-glycerol (dioctadec-9-12-dienoyl, n-C18_2) + UDP-6-sulfoquinovose => H+ + UDP + Sulfoquinovosyldiacylglycerol (n-C18_2) in the cytosol. sulfoquinovosyltransferase  (n-C18 2) (EC 2.4.1.-), encoded by slr0384.
- H2O + 1,2-Diacyl-sn-glycerol (dioctadec-9-12-15-trienoyl, n-C18_3) + UDP-6-sulfoquinovose => H+ + UDP + Sulfoquinovosyldiacylglycerol (n-C18_3) in the cytosol. sulfoquinovosyltransferase  (n-C18 3) (EC 2.4.1.-), encoded by slr0384.
- H2O + 1,2-Diacyl-sn-glycerol (dioctadec-6-9-12-15-tetraenoyl, n-C18_4) + UDP-6-sulfoquinovose => H+ + UDP + Sulfoquinovosyldiacylglycerol (n-C18_4) in the cytosol. sulfoquinovosyltransferase  (n-C18 4) (EC 2.4.1.-), encoded by slr0384.

Genes: slr1020, slr0384

Subsystem: Sulfolipid Biosynthesis